Microbial metabolism in diverse environments - Petrimonas sp. IBARAKI
KEGG pathway pet01120
Organism: Petrimonas sp. IBARAKI (Prokaryotes > Bacteria > Bacteroidota > Petrimonas)
The steps and any description are KEGG's general ones. This genome's genes are matched to them by orthology.
Only part of this genome's gene assignments is listed here.
Class: Pathway map

Pentose phosphate pathway (Pentose phosphate cycle) (module M00004, complete in this genome):
(1) beta-D-Glucose 6-phosphate <=> D-Glucono-1,5-lactone 6-phosphate. beta-D-Glucose 6-phosphate + NADP+ <=> D-Glucono-1,5-lactone 6-phosphate + NADPH + H+ (R02736, EC 1.1.1.363, 1.1.1.49). Catalysed by glucose-6-phosphate 1-dehydrogenase: PEIBARAKI_5122. Alternatively: beta-D-Glucose 6-phosphate + NAD+ <=> D-Glucono-1,5-lactone 6-phosphate + NADH + H+ (R10907, EC 1.1.1.363). Catalysed by glucose-6-phosphate 1-dehydrogenase: PEIBARAKI_5122.
(2) D-Glucono-1,5-lactone 6-phosphate <=> 6-Phospho-D-gluconate. D-Glucono-1,5-lactone 6-phosphate + H2O <=> 6-Phospho-D-gluconate (R02035, EC 3.1.1.31). Catalysed by 6-phosphogluconolactonase: PEIBARAKI_5123; 6-phosphogluconolactonase: PEIBARAKI_5454.
(3) 6-Phospho-D-gluconate <=> D-Ribulose 5-phosphate. 6-Phospho-D-gluconate + NADP+ <=> D-Ribulose 5-phosphate + CO2 + NADPH + H+ (R01528, EC 1.1.1.44). Catalysed by 6-phosphogluconate dehydrogenase: PEIBARAKI_6930. Alternatively: 6-Phospho-D-gluconate + NAD+ <=> D-Ribulose 5-phosphate + CO2 + NADH + H+ (R10221, EC 1.1.1.343). Catalysed by 6-phosphogluconate dehydrogenase: PEIBARAKI_6930.
(4) D-Ribulose 5-phosphate <=> D-Xylulose 5-phosphate (R01529, EC 5.1.3.1). Catalysed by ribulose-phosphate 3-epimerase: PEIBARAKI_4275.
(5) From the product of step 3: D-Ribulose 5-phosphate <=> D-Ribose 5-phosphate. D-Ribose 5-phosphate <=> D-Ribulose 5-phosphate (R01056, EC 5.3.1.6). Catalysed by ribose 5-phosphate isomerase B: PEIBARAKI_5612.
(6) D-Ribose 5-phosphate + D-Xylulose 5-phosphate <=> Sedoheptulose 7-phosphate + D-Glyceraldehyde 3-phosphate. Sedoheptulose 7-phosphate + D-Glyceraldehyde 3-phosphate <=> D-Ribose 5-phosphate + D-Xylulose 5-phosphate (R01641, EC 2.2.1.1). Catalysed by transketolase: PEIBARAKI_5611.
(7) Sedoheptulose 7-phosphate + D-Glyceraldehyde 3-phosphate <=> D-Erythrose 4-phosphate + D-Fructose 6-phosphate (R08575, EC 2.2.1.2). Catalysed by transaldolase: PEIBARAKI_6610.
(8) D-Erythrose 4-phosphate + D-Xylulose 5-phosphate <=> D-Fructose 6-phosphate + D-Glyceraldehyde 3-phosphate. D-Fructose 6-phosphate + D-Glyceraldehyde 3-phosphate <=> D-Erythrose 4-phosphate + D-Xylulose 5-phosphate (R01067, EC 2.2.1.1). Catalysed by transketolase: PEIBARAKI_5611.
(9) D-Fructose 6-phosphate <=> alpha-D-Glucose 6-phosphate. alpha-D-Glucose 6-phosphate <=> D-Fructose 6-phosphate (R13199, EC 5.3.1.9). Catalysed by glucose-6-phosphate isomerase: PEIBARAKI_6544.
(10) alpha-D-Glucose 6-phosphate <=> beta-D-Glucose 6-phosphate (R02739, EC 5.3.1.9). Catalysed by glucose-6-phosphate isomerase: PEIBARAKI_6544.

Phosphate acetyltransferase-acetate kinase pathway, acetyl-CoA => acetate (module M00579, complete in this genome):
(1) Acetyl-CoA <=> Acetyl phosphate. Acetyl-CoA + Orthophosphate <=> CoA + Acetyl phosphate (R00230, EC 2.3.1.8). Catalysed by phosphate acetyltransferase: PEIBARAKI_6668.
(2) Acetyl phosphate <=> Acetate. ATP + Acetate <=> ADP + Acetyl phosphate (R00315, EC 2.7.2.1). Catalysed by acetate kinase: PEIBARAKI_6670.

CAM (Crassulacean acid metabolism), light (module M00169, complete in this genome):
(1) (S)-Malate <=> Pyruvate + CO2. (S)-Malate + NADP+ <=> Pyruvate + CO2 + NADPH + H+ (R00216, EC 1.1.1.40). Catalysed by malate dehydrogenase (oxaloacetate-decarboxylating)(NADP+): PEIBARAKI_4639.
(2) Pyruvate <=> Phosphoenolpyruvate. ATP + Pyruvate + Orthophosphate <=> AMP + Phosphoenolpyruvate + Diphosphate (R00206, EC 2.7.9.1). Catalysed by pyruvate, orthophosphate dikinase: PEIBARAKI_4345.

Reductive citrate cycle (Arnon-Buchanan cycle) (module M00173, partly present):
(1) Acetyl-CoA <=> Pyruvate. 2 Reduced ferredoxin + Acetyl-CoA + CO2 + 2 H+ <=> 2 Oxidized ferredoxin + Pyruvate + CoA (R01196, EC 1.2.7.1, 1.2.7.11). Catalysed by 2-oxoglutarate/2-oxoacid ferredoxin oxidoreductase subunit alpha: PEIBARAKI_4780, PEIBARAKI_4889; 2-oxoglutarate/2-oxoacid ferredoxin oxidoreductase subunit beta: PEIBARAKI_4781, PEIBARAKI_4888; pyruvate-ferredoxin/flavodoxin oxidoreductase: PEIBARAKI_4571. Alternatively: Pyruvate + CoA + Oxidized flavodoxin <=> Acetyl-CoA + CO2 + Reduced flavodoxin (R10866, EC 1.2.8.1). Catalysed by pyruvate-ferredoxin/flavodoxin oxidoreductase: PEIBARAKI_4571.
(2) Pyruvate <=> Phosphoenolpyruvate. Reaction R00206 (PEIBARAKI_4345), as in step 2 of module M00169.
(3) Phosphoenolpyruvate <=> Oxaloacetate. Reaction R00345.
- Alternative to steps 2-3: Pyruvate <=> Oxaloacetate. ATP + Pyruvate + HCO3- <=> ADP + Orthophosphate + Oxaloacetate (R00344, EC 6.4.1.1). Catalysed by pyruvate carboxylase subunit B: PEIBARAKI_4026, PEIBARAKI_5827.
(4) Oxaloacetate <=> (S)-Malate. (S)-Malate + NAD+ <=> Oxaloacetate + NADH + H+ (R00342, EC 1.1.1.37). Catalysed by malate dehydrogenase: PEIBARAKI_4520.
(5) (S)-Malate <=> Fumarate. (S)-Malate <=> Fumarate + H2O (R01082, EC 4.2.1.2). Catalysed by fumarate hydratase, class I: PEIBARAKI_6716; fumarate hydratase subunit alpha: PEIBARAKI_4292; fumarate hydratase subunit beta: PEIBARAKI_4293; fumarate hydratase, class II: PEIBARAKI_6825.
(6) Fumarate <=> Succinate. Quinone + Succinate <=> Hydroquinone + Fumarate (R02164, EC 1.3.5.1). Catalysed by succinate dehydrogenase flavoprotein subunit: PEIBARAKI_4334; succinate dehydrogenase iron-sulfur subunit: PEIBARAKI_4333; succinate dehydrogenase cytochrome b subunit: PEIBARAKI_4335.
(7) Succinate <=> Succinyl-CoA. ATP + Succinate + CoA <=> ADP + Orthophosphate + Succinyl-CoA (R00405, EC 6.2.1.5). Catalysed by succinyl-CoA synthetase alpha subunit: PEIBARAKI_4772; succinyl-CoA synthetase beta subunit: PEIBARAKI_4773.
(8) Succinyl-CoA <=> 2-Oxoglutarate. 2 Reduced ferredoxin + Succinyl-CoA + CO2 + 2 H+ <=> 2 Oxidized ferredoxin + 2-Oxoglutarate + CoA (R01197, EC 1.2.7.11, 1.2.7.3). Catalysed by 2-oxoglutarate/2-oxoacid ferredoxin oxidoreductase subunit alpha: PEIBARAKI_4780, PEIBARAKI_4889; 2-oxoglutarate/2-oxoacid ferredoxin oxidoreductase subunit beta: PEIBARAKI_4781, PEIBARAKI_4888; 2-oxoglutarate ferredoxin oxidoreductase subunit gamma: PEIBARAKI_4782.
(9) 2-Oxoglutarate <=> Isocitrate. Isocitrate + NADP+ <=> 2-Oxoglutarate + CO2 + NADPH + H+ (R00267, EC 1.1.1.42). Catalysed by isocitrate dehydrogenase: PEIBARAKI_4947, PEIBARAKI_4949.
(10) Isocitrate <=> cis-Aconitate. Isocitrate <=> cis-Aconitate + H2O (R01900, EC 4.2.1.3). Catalysed by aconitate hydratase A / 2-methylisocitrate dehydratase: PEIBARAKI_4946, PEIBARAKI_5512.
(11) cis-Aconitate <=> Citrate. Citrate <=> cis-Aconitate + H2O (R01325, EC 4.2.1.3). Catalysed by aconitate hydratase A / 2-methylisocitrate dehydratase: PEIBARAKI_4946, PEIBARAKI_5512.
(12) Citrate <=> (3S)-Citryl-CoA. Reaction R01322.
(13) (3S)-Citryl-CoA <=> Oxaloacetate + Acetyl-CoA. Reaction R00354.

Reductive pentose phosphate cycle (Calvin cycle) (module M00165, partly present):
(1) CO2 + D-Ribulose 1,5-bisphosphate <=> 3-Phospho-D-glycerate. Reaction R00024.
(2) 3-Phospho-D-glycerate <=> 3-Phospho-D-glyceroyl phosphate. ATP + 3-Phospho-D-glycerate <=> ADP + 3-Phospho-D-glyceroyl phosphate (R01512, EC 2.7.2.3). Catalysed by phosphoglycerate kinase: PEIBARAKI_4565.
(3) 3-Phospho-D-glyceroyl phosphate <=> D-Glyceraldehyde 3-phosphate. D-Glyceraldehyde 3-phosphate + Orthophosphate + NAD+ <=> 3-Phospho-D-glyceroyl phosphate + NADH + H+ (R01061, EC 1.2.1.12). Catalysed by glyceraldehyde 3-phosphate dehydrogenase (phosphorylating): PEIBARAKI_6053.
(4) D-Glyceraldehyde 3-phosphate <=> Glycerone phosphate (R01015, EC 5.3.1.1). Catalysed by triosephosphate isomerase (TIM): PEIBARAKI_4503, PEIBARAKI_6315.
(5) D-Glyceraldehyde 3-phosphate + Glycerone phosphate <=> D-Fructose 1,6-bisphosphate. D-Fructose 1,6-bisphosphate <=> Glycerone phosphate + D-Glyceraldehyde 3-phosphate (R01068, EC 4.1.2.13). Catalysed by fructose-bisphosphate aldolase, class II: PEIBARAKI_6037.
(6) D-Fructose 1,6-bisphosphate <=> D-Fructose 6-phosphate. Reaction R00762.
(7) D-Fructose 6-phosphate + D-Glyceraldehyde 3-phosphate <=> D-Erythrose 4-phosphate + D-Xylulose 5-phosphate. Reaction R01067 (PEIBARAKI_5611), as in step 8 of module M00004.
(8) D-Erythrose 4-phosphate + Glycerone phosphate <=> Sedoheptulose 1,7-bisphosphate. Sedoheptulose 1,7-bisphosphate <=> Glycerone phosphate + D-Erythrose 4-phosphate (R01829, EC 4.1.2.13). Catalysed by fructose-bisphosphate aldolase, class II: PEIBARAKI_6037.
(9) From the product of step 7: D-Erythrose 4-phosphate + D-Fructose 6-phosphate <=> Sedoheptulose 7-phosphate + D-Glyceraldehyde 3-phosphate. Reaction R08575 (PEIBARAKI_6610), as in step 7 of module M00004.
(10) From the product of step 8: Sedoheptulose 1,7-bisphosphate <=> Sedoheptulose 7-phosphate. Reaction R01845.
(11) Sedoheptulose 7-phosphate + D-Glyceraldehyde 3-phosphate <=> D-Ribose 5-phosphate + D-Xylulose 5-phosphate. Reaction R01641 (PEIBARAKI_5611), as in step 6 of module M00004.
(12) D-Ribose 5-phosphate <=> D-Ribulose 5-phosphate. Reaction R01056 (PEIBARAKI_5612), as in step 5 of module M00004.
(13) From the product of step 11: D-Xylulose 5-phosphate <=> D-Ribulose 5-phosphate. Reaction R01529 (PEIBARAKI_4275), as in step 4 of module M00004.
(14) D-Ribulose 5-phosphate <=> D-Ribulose 1,5-bisphosphate. Reaction R01523.

Methylaspartate cycle (module M00740, partly present):
(1) Oxaloacetate + Acetyl-CoA <=> Citrate. Citrate + CoA <=> Acetyl-CoA + H2O + Oxaloacetate (R00351, EC 2.3.3.5). Catalysed by 2-methylcitrate synthase: PEIBARAKI_4948.
(2) Citrate <=> cis-Aconitate. Reaction R01325 (PEIBARAKI_4946, PEIBARAKI_5512), as in step 11 of module M00173.
(3) cis-Aconitate <=> Isocitrate. Reaction R01900 (PEIBARAKI_4946, PEIBARAKI_5512), as in step 10 of module M00173.
(4) Isocitrate <=> Oxalosuccinate. Isocitrate + NADP+ <=> Oxalosuccinate + NADPH + H+ (R01899, EC 1.1.1.42). Catalysed by isocitrate dehydrogenase: PEIBARAKI_4947, PEIBARAKI_4949.
(5) Oxalosuccinate <=> 2-Oxoglutarate. Oxalosuccinate <=> 2-Oxoglutarate + CO2 (R00268, EC 1.1.1.42). Catalysed by isocitrate dehydrogenase: PEIBARAKI_4947, PEIBARAKI_4949.
(6) 2-Oxoglutarate <=> L-Glutamate. L-Glutamate + NADP+ + H2O <=> 2-Oxoglutarate + Ammonia + NADPH + H+ (R00248, EC 1.4.1.13, 1.4.1.4). Catalysed by glutamate dehydrogenase (NADP+): PEIBARAKI_4020, PEIBARAKI_6327; glutamate synthase (NADPH) large chain: PEIBARAKI_6256; glutamate synthase (NADPH) small chain: PEIBARAKI_6067, PEIBARAKI_6255.
(7) L-Glutamate <=> L-threo-3-Methylaspartate. L-threo-3-Methylaspartate <=> L-Glutamate (R00262, EC 5.4.99.1). Catalysed by methylaspartate mutase sigma subunit: PEIBARAKI_4285; methylaspartate mutase epsilon subunit: PEIBARAKI_4287.
(8) L-threo-3-Methylaspartate <=> Mesaconate. L-threo-3-Methylaspartate <=> Mesaconate + Ammonia (R03696, EC 4.3.1.2). Catalysed by methylaspartate ammonia-lyase: PEIBARAKI_4288.
(9) Mesaconate <=> 2-Methylfumaryl-CoA. Reaction R10904.
(10) 2-Methylfumaryl-CoA <=> L-erythro-3-Methylmalyl-CoA. Reaction R05076.
(11) L-erythro-3-Methylmalyl-CoA <=> Glyoxylate. Reaction R00934.
(12) Glyoxylate + Acetyl-CoA <=> L-Malyl-CoA. Reaction R00473.
(13) L-Malyl-CoA <=> (S)-Malate. Reaction R10612.
(14) (S)-Malate <=> Oxaloacetate. Reaction R00342 (PEIBARAKI_4520), as in step 4 of module M00173.

Further reactions:
- Propanoyl-CoA <=> (S)-Methylmalonyl-CoA. ATP + Propanoyl-CoA + HCO3- <=> ADP + Orthophosphate + (S)-Methylmalonyl-CoA (R01859, EC 6.4.1.3). Catalysed by propionyl-CoA carboxylase beta subunit: PEIBARAKI_5899.
- (S)-Methylmalonyl-CoA <=> (R)-Methylmalonyl-CoA. (R)-Methylmalonyl-CoA <=> (S)-Methylmalonyl-CoA (R02765, EC 5.1.99.1). Catalysed by methylmalonyl-CoA/ethylmalonyl-CoA epimerase: PEIBARAKI_4875.
- (R)-Methylmalonyl-CoA <=> Succinyl-CoA (R00833, EC 5.4.99.2). Catalysed by methylmalonyl-CoA mutase: PEIBARAKI_5514, PEIBARAKI_5516.
- Acetoacetyl-CoA <=> Acetyl-CoA. 2 Acetyl-CoA <=> CoA + Acetoacetyl-CoA (R00238, EC 2.3.1.9). Catalysed by acetyl-CoA C-acetyltransferase: PEIBARAKI_4143.
- Catechol <=> 2-Hydroxymuconate semialdehyde. Catechol + Oxygen <=> 2-Hydroxymuconate semialdehyde (R00816, EC 1.13.11.2). Catalysed by catechol 2,3-dioxygenase: PEIBARAKI_4628.
- 4-Methylcatechol <=> 2-Hydroxy-5-methyl-cis,cis-muconic semialdehyde. 4-Methylcatechol + Oxygen <=> 2-Hydroxy-5-methyl-cis,cis-muconic semialdehyde (R05295, EC 1.13.11.2). Catalysed by catechol 2,3-dioxygenase: PEIBARAKI_4628.
- (2S)-Ethylmalonyl-CoA <=> (2R)-Ethylmalonyl-CoA (R09979, EC 5.1.99.1). Catalysed by methylmalonyl-CoA/ethylmalonyl-CoA epimerase: PEIBARAKI_4875.
- Glycine <=> L-Serine. 5,10-Methylenetetrahydrofolate + Glycine + H2O <=> Tetrahydrofolate + L-Serine (R00945, EC 2.1.2.1). Catalysed by glycine hydroxymethyltransferase: PEIBARAKI_6523.
- D-Glycerate <=> 2-Phospho-D-glycerate. D-Glycerate + ATP <=> 2-Phospho-D-glycerate + ADP (R08572, EC 2.7.1.165). Catalysed by glycerate 2-kinase: PEIBARAKI_5035.
- 2-Phospho-D-glycerate <=> Phosphoenolpyruvate. 2-Phospho-D-glycerate <=> Phosphoenolpyruvate + H2O (R00658, EC 4.2.1.11). Catalysed by enolase 1/2/3: PEIBARAKI_4531.
- Phenylacetic acid <=> Phenylacetyl-CoA. ATP + Phenylacetic acid + CoA <=> AMP + Diphosphate + Phenylacetyl-CoA (R02539, EC 6.2.1.30). Catalysed by phenylacetate-CoA ligase: PEIBARAKI_4542.
- (3S)-3-Hydroxyadipyl-CoA <=> 3-Oxoadipyl-CoA. (3S)-3-Hydroxyadipyl-CoA + NAD+ <=> 3-Oxoadipyl-CoA + NADH + H+ (R06941, EC 1.1.1.157). Catalysed by 3-hydroxybutyryl-CoA dehydrogenase: PEIBARAKI_4141, PEIBARAKI_6669.
- Coenzyme M 7-mercaptoheptanoylthreonine-phosphate heterodisulfide <=> Coenzyme B + Coenzyme M. Coenzyme B + Coenzyme M + 2 Oxidized ferredoxin <=> Coenzyme M 7-mercaptoheptanoylthreonine-phosphate heterodisulfide + 2 Reduced ferredoxin + 2 H+ (R11931, EC 1.8.7.3). Catalysed by heterodisulfide reductase subunit A2: PEIBARAKI_4836, PEIBARAKI_4837.
- Coenzyme M 7-mercaptoheptanoylthreonine-phosphate heterodisulfide <=> Coenzyme B + Coenzyme M. Coenzyme B + Coenzyme M + 2 Coenzyme F420 + 2 Reduced ferredoxin + 2 H+ <=> Coenzyme M 7-mercaptoheptanoylthreonine-phosphate heterodisulfide + 2 Reduced coenzyme F420 + 2 Oxidized ferredoxin (R11928, EC 1.8.98.4). Catalysed by heterodisulfide reductase subunit A2: PEIBARAKI_4836, PEIBARAKI_4837.
- Coenzyme M 7-mercaptoheptanoylthreonine-phosphate heterodisulfide <=> Coenzyme B + Coenzyme M. Coenzyme B + Coenzyme M + 2 Reduced ferredoxin + 2 H+ <=> Coenzyme M 7-mercaptoheptanoylthreonine-phosphate heterodisulfide + 2 Oxidized ferredoxin + 2 Hydrogen (R11943, EC 1.8.98.5). Catalysed by heterodisulfide reductase subunit A2: PEIBARAKI_4836, PEIBARAKI_4837; F420-non-reducing hydrogenase iron-sulfur subunit: PEIBARAKI_4835.
- Coenzyme M 7-mercaptoheptanoylthreonine-phosphate heterodisulfide <=> Coenzyme B + Coenzyme M. Coenzyme B + Coenzyme M + 2 Reduced ferredoxin + 2 CO2 + 2 H+ <=> Coenzyme M 7-mercaptoheptanoylthreonine-phosphate heterodisulfide + 2 Oxidized ferredoxin + 2 Formate (R11944, EC 1.8.98.6). Catalysed by heterodisulfide reductase subunit A2: PEIBARAKI_4836, PEIBARAKI_4837; F420-non-reducing hydrogenase iron-sulfur subunit: PEIBARAKI_4835.
- Acetate <=> Acetyl-CoA. ATP + Acetate + CoA <=> AMP + Diphosphate + Acetyl-CoA (R00235, EC 6.2.1.1). Catalysed by acetyl-CoA synthetase: PEIBARAKI_6185, PEIBARAKI_6566.
- Formate + Tetrahydrofolate <=> 10-Formyltetrahydrofolate. Tetrahydrofolate + Formate + ATP <=> ADP + Orthophosphate + 10-Formyltetrahydrofolate (R00943, EC 6.3.4.3). Catalysed by formate--tetrahydrofolate ligase: PEIBARAKI_5441.
- 10-Formyltetrahydrofolate <=> 5,10-Methenyltetrahydrofolate. 5,10-Methenyltetrahydrofolate + H2O <=> 10-Formyltetrahydrofolate + H+ (R01655, EC 3.5.4.9). Catalysed by methylenetetrahydrofolate dehydrogenase (NADP+) / methenyltetrahydrofolate cyclohydrolase: PEIBARAKI_6073.
- 5,10-Methenyltetrahydrofolate <=> 5,10-Methylenetetrahydrofolate. 5,10-Methylenetetrahydrofolate + NADP+ <=> 5,10-Methenyltetrahydrofolate + NADPH (R01220, EC 1.5.1.5). Catalysed by methylenetetrahydrofolate dehydrogenase (NADP+) / methenyltetrahydrofolate cyclohydrolase: PEIBARAKI_6073.
- 5,10-Methylenetetrahydrofolate <=> 5-Methyltetrahydrofolate. 5-Methyltetrahydrofolate + NAD+ <=> 5,10-Methylenetetrahydrofolate + NADH + H+ (R07168, EC 1.5.1.54). Catalysed by methylenetetrahydrofolate reductase (NADH): PEIBARAKI_5163.
- (2R)-O-Phospho-3-sulfolactate <=> (2R)-3-Sulfolactate. (2R)-O-Phospho-3-sulfolactate + H2O <=> (2R)-3-Sulfolactate + Orthophosphate (R05789, EC 3.1.3.71). Catalysed by 2-phosphosulfolactate phosphatase: PEIBARAKI_4310.
- (2R)-3-Sulfolactate <=> 3-Sulfopyruvate. (2R)-3-Sulfolactate + NAD+ <=> 3-Sulfopyruvate + NADH + H+ (R07136, EC 1.1.1.37). Catalysed by malate dehydrogenase: PEIBARAKI_4520.
- L-Aspartate <=> 4-Phospho-L-aspartate. ATP + L-Aspartate <=> ADP + 4-Phospho-L-aspartate (R00480, EC 2.7.2.4). Catalysed by aspartate kinase: PEIBARAKI_4312; bifunctional aspartokinase / homoserine dehydrogenase 1: PEIBARAKI_4164.
- 4-Phospho-L-aspartate <=> L-Aspartate 4-semialdehyde. L-Aspartate 4-semialdehyde + Orthophosphate + NADP+ <=> 4-Phospho-L-aspartate + NADPH + H+ (R02291, EC 1.2.1.11). Catalysed by aspartate-semialdehyde dehydrogenase: PEIBARAKI_4090.
- L-Xylulose 5-phosphate <=> L-Ribulose 5-phosphate. L-Ribulose 5-phosphate <=> L-Xylulose 5-phosphate (R03244, EC 5.1.3.22). Catalysed by L-ribulose-5-phosphate 3-epimerase: PEIBARAKI_5651, PEIBARAKI_6521.
- D-Galacturonate <=> D-Tagaturonate (R01983, EC 5.3.1.12). Catalysed by glucuronate isomerase: PEIBARAKI_5134.
- 2-Dehydro-3-deoxy-D-gluconate <=> 2-Dehydro-3-deoxy-6-phospho-D-gluconate. ATP + 2-Dehydro-3-deoxy-D-gluconate <=> ADP + 2-Dehydro-3-deoxy-6-phospho-D-gluconate (R01541, EC 2.7.1.45). Catalysed by 2-dehydro-3-deoxygluconokinase: PEIBARAKI_6931.
- D-Fructose 6-phosphate <=> D-Fructose 1,6-bisphosphate. ATP + D-Fructose 6-phosphate <=> ADP + D-Fructose 1,6-bisphosphate (R00756, EC 2.7.1.11). Catalysed by 6-phosphofructokinase 1: PEIBARAKI_4876; ATP-dependent phosphofructokinase / diphosphate-dependent phosphofructokinase: PEIBARAKI_6700.
- Oxaloacetate <=> Phosphoenolpyruvate. ATP + Oxaloacetate <=> ADP + Phosphoenolpyruvate + CO2 (R00341, EC 4.1.1.49). Catalysed by phosphoenolpyruvate carboxykinase (ATP): PEIBARAKI_6940.
- Nitrite <=> Ammonia. Ammonia + 2 H2O + 6 Ferricytochrome c <=> Nitrite + 6 Ferrocytochrome c + 6 H+ (R05712, EC 1.7.2.2). Catalysed by nitrite reductase (cytochrome c-552): PEIBARAKI_5118.
- (Z)-But-2-ene-1,2,3-tricarboxylate <=> (2S,3R)-3-Hydroxybutane-1,2,3-tricarboxylate. (2S,3R)-3-Hydroxybutane-1,2,3-tricarboxylate <=> (Z)-But-2-ene-1,2,3-tricarboxylate + H2O (R04425, EC 4.2.1.99). Catalysed by aconitate hydratase A / 2-methylisocitrate dehydratase: PEIBARAKI_4946, PEIBARAKI_5512.
- Nitric oxide <=> Nitrous oxide. 2 Nitric oxide + 2 Ferrocytochrome c + 2 H+ <=> Nitrous oxide + 2 Ferricytochrome c + H2O (R00294, EC 1.7.2.5). Catalysed by nitric oxide reductase subunit B: PEIBARAKI_5737.
- Acetate <=> Acetyl-CoA. ATP + Acetate + CoA <=> ADP + Acetyl-CoA + Orthophosphate (R00229, EC 6.2.1.13). Catalysed by acetate---CoA ligase (ADP-forming): PEIBARAKI_5798.
- Pyruvate <=> Phosphoenolpyruvate. ATP + Pyruvate <=> ADP + Phosphoenolpyruvate (R00200, EC 2.7.1.40). Catalysed by pyruvate kinase: PEIBARAKI_4573.
- Pyruvate <=> Acetyl-CoA. Pyruvate + CoA + NAD+ <=> Acetyl-CoA + CO2 + NADH + H+ (R00209, EC 1.2.1.104). Catalysed by pyruvate dehydrogenase E1 component subunit alpha: PEIBARAKI_5468, PEIBARAKI_5787; pyruvate dehydrogenase E1 component subunit beta: PEIBARAKI_5469, PEIBARAKI_5786; dihydrolipoyl dehydrogenase: PEIBARAKI_4168, PEIBARAKI_5050, PEIBARAKI_5471, PEIBARAKI_5784; pyruvate dehydrogenase E2 component (dihydrolipoyllysine-residue acetyltransferase): PEIBARAKI_4169, PEIBARAKI_5049, PEIBARAKI_5470, PEIBARAKI_5785.
- Pyruvate + Succinate semialdehyde <=> 2,4-Dihydroxyhept-2-enedioate. Succinate semialdehyde + Pyruvate <=> 2,4-Dihydroxyhept-2-enedioate (R01647, EC 4.1.2.52). Catalysed by 4-hydroxy-2-oxoheptanedioate aldolase: PEIBARAKI_6306.
- (S)-3-Hydroxybutanoyl-CoA <=> Acetoacetyl-CoA. (S)-3-Hydroxybutanoyl-CoA + NADP+ <=> Acetoacetyl-CoA + NADPH + H+ (R01976, EC 1.1.1.157). Catalysed by 3-hydroxybutyryl-CoA dehydrogenase: PEIBARAKI_4141, PEIBARAKI_6669.
- L-Glutamate <=> L-Glutamine. 2 L-Glutamate + NADP+ <=> L-Glutamine + 2-Oxoglutarate + NADPH + H+ (R00114, EC 1.4.1.13). Catalysed by glutamate synthase (NADPH) large chain: PEIBARAKI_6256; glutamate synthase (NADPH) small chain: PEIBARAKI_6067, PEIBARAKI_6255.
- 2-Oxoglutarate <=> Succinyl-CoA. 2-Oxoglutarate + CoA + NAD+ <=> Succinyl-CoA + CO2 + NADH + H+ (R08549, EC 1.2.1.105). Catalysed by 2-oxoglutarate dehydrogenase E1 component: PEIBARAKI_4887; dihydrolipoyl dehydrogenase: PEIBARAKI_4168, PEIBARAKI_5050, PEIBARAKI_5471, PEIBARAKI_5784; 2-oxoglutarate dehydrogenase E2 component (dihydrolipoamide succinyltransferase): PEIBARAKI_4886.
- L-Glutamate <=> L-Glutamyl-tRNA(Glu). tRNA(Glu) + L-Glutamate + ATP <=> L-Glutamyl-tRNA(Glu) + Diphosphate + AMP (R05578, EC 6.1.1.17). Catalysed by glutamyl-tRNA synthetase: PEIBARAKI_6738.
- (S)-4-Amino-5-oxopentanoate <=> 5-Aminolevulinate. 5-Aminolevulinate <=> (S)-4-Amino-5-oxopentanoate (R02272, EC 5.4.3.8). Catalysed by glutamate-1-semialdehyde 2,1-aminomutase: PEIBARAKI_6305.
- Hydroxymethylbilane <=> Uroporphyrinogen III. Hydroxymethylbilane <=> Uroporphyrinogen III + H2O (R03165, EC 4.2.1.75). Catalysed by uroporphyrinogen-III synthase: PEIBARAKI_6482.
- 3-Phospho-D-glycerate <=> 3-Phosphonooxypyruvate. 3-Phospho-D-glycerate + NAD+ <=> 3-Phosphonooxypyruvate + NADH + H+ (R01513, EC 1.1.1.95). Catalysed by D-3-phosphoglycerate dehydrogenase / 2-oxoglutarate reductase: PEIBARAKI_5902, PEIBARAKI_6497.
- Glycerone phosphate <=> Methylglyoxal. Glycerone phosphate <=> Methylglyoxal + Orthophosphate (R01016, EC 4.2.3.3). Catalysed by methylglyoxal synthase: PEIBARAKI_5097.
- D-Fructose 6-phosphate <=> D-Fructose 1,6-bisphosphate. Diphosphate + D-Fructose 6-phosphate <=> Orthophosphate + D-Fructose 1,6-bisphosphate (R00764, EC 2.7.1.90). Catalysed by diphosphate-dependent phosphofructokinase: PEIBARAKI_6410; ATP-dependent phosphofructokinase / diphosphate-dependent phosphofructokinase: PEIBARAKI_6700.
- D-Ribose 5-phosphate <=> 5-Phospho-alpha-D-ribose 1-diphosphate. ATP + D-Ribose 5-phosphate <=> AMP + 5-Phospho-alpha-D-ribose 1-diphosphate (R01049, EC 2.7.6.1). Catalysed by ribose-phosphate pyrophosphokinase: PEIBARAKI_5910.
- Glutaconyl-1-CoA <=> Crotonoyl-CoA. Glutaconyl-1-CoA <=> Crotonoyl-CoA + CO2 (R03028, EC 1.3.8.6, 7.2.4.5). Catalysed by carboxybiotin decarboxylase: PEIBARAKI_4870, PEIBARAKI_4871, PEIBARAKI_5826.
- L-Serine <=> O-Acetyl-L-serine. L-Serine + Acetyl-CoA <=> O-Acetyl-L-serine + CoA (R00586, EC 2.3.1.30). Catalysed by serine O-acetyltransferase: PEIBARAKI_6430.
- Hydrogen sulfide + O-Acetyl-L-serine <=> Acetate + L-Cysteine. O-Acetyl-L-serine + Hydrogen sulfide <=> L-Cysteine + Acetate (R00897, EC 2.5.1.47). Catalysed by cysteine synthase: PEIBARAKI_6429.
- L-Serine <=> 5,10-Methylenetetrahydromethanopterin. L-Serine + 5,6,7,8-Tetrahydromethanopterin <=> 5,10-Methylenetetrahydromethanopterin + Glycine + H2O (R09099, EC 2.1.2.1). Catalysed by glycine hydroxymethyltransferase: PEIBARAKI_6523.
- 2-Phospho-D-glycerate <=> 3-Phospho-D-glycerate (R01518, EC 5.4.2.11, 5.4.2.12). Catalysed by 2,3-bisphosphoglycerate-dependent phosphoglycerate mutase: PEIBARAKI_6871; 2,3-bisphosphoglycerate-independent phosphoglycerate mutase: PEIBARAKI_4163.
- alpha-D-Glucose 6-phosphate <=> beta-D-Fructose 6-phosphate (R02740, EC 5.3.1.9). Catalysed by glucose-6-phosphate isomerase: PEIBARAKI_6544.
- 2,3-Dihydroxytoluene <=> 2-Hydroxy-6-keto-2,4-heptadienoate. 2,3-Dihydroxytoluene + Oxygen <=> 2-Hydroxy-6-keto-2,4-heptadienoate (R04089, EC 1.13.11.2). Catalysed by catechol 2,3-dioxygenase: PEIBARAKI_4628.
- L-Aspartate 4-semialdehyde <=> (2S,4S)-4-Hydroxy-2,3,4,5-tetrahydrodipicolinate. L-Aspartate 4-semialdehyde + Pyruvate <=> (2S,4S)-4-Hydroxy-2,3,4,5-tetrahydrodipicolinate + H2O (R10147, EC 4.3.3.7). Catalysed by 4-hydroxy-tetrahydrodipicolinate synthase: PEIBARAKI_6452.
- D-Tagaturonate <=> D-Fructuronate (R11624, EC 5.1.2.7). Catalysed by tagaturonate epimerase: PEIBARAKI_5133, PEIBARAKI_6286.
- Ammonia <=> L-Glutamine. ATP + L-Glutamate + Ammonia <=> ADP + Orthophosphate + L-Glutamine (R00253, EC 6.3.1.2). Catalysed by glutamine synthetase: PEIBARAKI_4514, PEIBARAKI_6257.
- Acrylic acid <=> Acrylamide. Acrylic acid + Ammonia <=> Acrylamide + H2O (R05551, EC 3.5.1.4). Catalysed by amidase: PEIBARAKI_4139.
- 3'-Phosphoadenylyl sulfate <=> Adenylyl sulfate. 3'-Phosphoadenylyl sulfate + H2O <=> Adenylyl sulfate + Orthophosphate (R00508, EC 3.1.3.7). Catalysed by bifunctional oligoribonuclease and PAP phosphatase NrnA: PEIBARAKI_4277.
- Hydrogen sulfide <=> Polysulfide. n Hydrogen sulfide + n Quinone <=> Polysulfide + n Hydroquinone (R10152, EC 1.8.5.4). Catalysed by sulfide:quinone oxidoreductase: PEIBARAKI_6159.
- UDP-glucose <=> UDP-glucuronate. UDP-glucose + H2O + 2 NAD+ <=> UDP-glucuronate + 2 NADH + 2 H+ (R00286, EC 1.1.1.22). Catalysed by UDPglucose 6-dehydrogenase: PEIBARAKI_4577.
- D-Fructose 1-phosphate <=> Glycerone phosphate. D-Fructose 1-phosphate <=> Glycerone phosphate + D-Glyceraldehyde (R02568, EC 4.1.2.13). Catalysed by fructose-bisphosphate aldolase, class II: PEIBARAKI_6037.
- alpha-D-Glucose <=> beta-D-Glucose (R01602, EC 5.1.3.3). Catalysed by aldose 1-epimerase: PEIBARAKI_5550, PEIBARAKI_5711.
- D-Glucono-1,5-lactone <=> D-Gluconic acid. D-Glucono-1,5-lactone + H2O <=> D-Gluconic acid (R01519, EC 3.1.1.17). Catalysed by gluconolactonase: PEIBARAKI_4231.
- beta-D-Glucose <=> beta-D-Glucose 6-phosphate. ATP + beta-D-Glucose <=> ADP + beta-D-Glucose 6-phosphate (R01600, EC 2.7.1.2). Catalysed by glucokinase: PEIBARAKI_4842, PEIBARAKI_5474, PEIBARAKI_5791.
- alpha-D-Glucose <=> alpha-D-Glucose 6-phosphate. ATP + alpha-D-Glucose <=> ADP + alpha-D-Glucose 6-phosphate (R01786, EC 2.7.1.2). Catalysed by glucokinase: PEIBARAKI_4842, PEIBARAKI_5474, PEIBARAKI_5791.
- D-Glucose 1-phosphate <=> alpha-D-Glucose 6-phosphate (R00959, EC 5.4.2.2). Catalysed by phosphoglucomutase: PEIBARAKI_5098.
- myo-Inositol <=> 2,4,6/3,5-Pentahydroxycyclohexanone. myo-Inositol + NAD+ <=> 2,4,6/3,5-Pentahydroxycyclohexanone + NADH + H+ (R01183, EC 1.1.1.18). Catalysed by myo-inositol 2-dehydrogenase / D-chiro-inositol 1-dehydrogenase: PEIBARAKI_4687.
- D-Glucuronate <=> D-Fructuronate (R01482, EC 5.3.1.12). Catalysed by glucuronate isomerase: PEIBARAKI_5134.
- Pyridoxamine <=> Pyridoxal. Pyridoxamine + H2O + Oxygen <=> Pyridoxal + Ammonia + Hydrogen peroxide (R01710, EC 1.4.3.5). Catalysed by pyridoxamine 5'-phosphate oxidase: PEIBARAKI_4852.
- Pyridoxine <=> Pyridoxal. Pyridoxine + Oxygen <=> Pyridoxal + Hydrogen peroxide (R01711, EC 1.4.3.5). Catalysed by pyridoxamine 5'-phosphate oxidase: PEIBARAKI_4852.
- O-Phospho-L-homoserine <=> L-Threonine. O-Phospho-L-homoserine + H2O <=> L-Threonine + Orthophosphate (R01466, EC 4.2.3.1). Catalysed by threonine synthase: PEIBARAKI_4162, PEIBARAKI_4586.
- L-Threonine <=> Glycine. L-Threonine <=> Glycine + Acetaldehyde (R00751, EC 4.1.2.48). Catalysed by threonine aldolase: PEIBARAKI_5775.
- L-Homoserine <=> L-Aspartate 4-semialdehyde. L-Homoserine + NAD+ <=> L-Aspartate 4-semialdehyde + NADH + H+ (R01773, EC 1.1.1.3). Catalysed by bifunctional aspartokinase / homoserine dehydrogenase 1: PEIBARAKI_4164.
- L-Homoserine <=> L-Aspartate 4-semialdehyde. L-Homoserine + NADP+ <=> L-Aspartate 4-semialdehyde + NADPH + H+ (R01775, EC 1.1.1.3). Catalysed by bifunctional aspartokinase / homoserine dehydrogenase 1: PEIBARAKI_4164.
- L-Homoserine <=> O-Succinyl-L-homoserine. Succinyl-CoA + L-Homoserine <=> CoA + O-Succinyl-L-homoserine (R01777, EC 2.3.1.46). Catalysed by homoserine O-succinyltransferase/O-acetyltransferase: PEIBARAKI_5781.
- L-Rhamnose <=> L-Rhamnulose (R02437, EC 5.3.1.14). Catalysed by L-rhamnose isomerase: PEIBARAKI_5047.
- L-Rhamnulose <=> L-Rhamnulose 1-phosphate. ATP + L-Rhamnulose <=> ADP + L-Rhamnulose 1-phosphate (R03014, EC 2.7.1.5). Catalysed by rhamnulokinase: PEIBARAKI_5048.
- epsilon-Caprolactone <=> 6-Hydroxyhexanoic acid. epsilon-Caprolactone + H2O <=> 6-Hydroxyhexanoic acid (R03751, EC 3.1.1.17). Catalysed by gluconolactonase: PEIBARAKI_4231.
- LL-2,6-Diaminoheptanedioate <=> meso-2,6-Diaminoheptanedioate (R02735, EC 5.1.1.7). Catalysed by diaminopimelate epimerase: PEIBARAKI_6259.
- meso-2,6-Diaminoheptanedioate <=> L-Lysine. meso-2,6-Diaminoheptanedioate <=> L-Lysine + CO2 (R00451, EC 4.1.1.20). Catalysed by diaminopimelate decarboxylase: PEIBARAKI_4602, PEIBARAKI_4827.
- L-Fucose <=> L-Fuculose (R03163, EC 5.3.1.25, 5.3.1.3). Catalysed by L-fucose/D-arabinose isomerase: PEIBARAKI_4033, PEIBARAKI_4378.
- L-Fuculose 1-phosphate <=> (S)-Lactaldehyde + Glycerone phosphate. L-Fuculose 1-phosphate <=> Glycerone phosphate + (S)-Lactaldehyde (R02262, EC 4.1.2.17). Catalysed by L-fuculose-phosphate aldolase: PEIBARAKI_5055.
- D-Allose 6-phosphate <=> D-Allulose 6-phosphate (R09030, EC 5.3.1.6). Catalysed by ribose 5-phosphate isomerase B: PEIBARAKI_5612.
- O-Phospho-L-serine <=> 3-Phosphonooxypyruvate. O-Phospho-L-serine + 2-Oxoglutarate <=> 3-Phosphonooxypyruvate + L-Glutamate (R04173, EC 2.6.1.52). Catalysed by phosphoserine aminotransferase: PEIBARAKI_6496.
- 2,3,4,5-Tetrahydrodipicolinate <=> (2S,4S)-4-Hydroxy-2,3,4,5-tetrahydrodipicolinate. 2,3,4,5-Tetrahydrodipicolinate + NAD+ + H2O <=> (2S,4S)-4-Hydroxy-2,3,4,5-tetrahydrodipicolinate + NADH + H+ (R04198, EC 1.17.1.8). Catalysed by 4-hydroxy-tetrahydrodipicolinate reductase: PEIBARAKI_6735.
- 2,3,4,5-Tetrahydrodipicolinate <=> (2S,4S)-4-Hydroxy-2,3,4,5-tetrahydrodipicolinate. 2,3,4,5-Tetrahydrodipicolinate + NADP+ + H2O <=> (2S,4S)-4-Hydroxy-2,3,4,5-tetrahydrodipicolinate + NADPH + H+ (R04199, EC 1.17.1.8). Catalysed by 4-hydroxy-tetrahydrodipicolinate reductase: PEIBARAKI_6735.
- N-Succinyl-LL-2,6-diaminoheptanedioate <=> N-Succinyl-2-L-amino-6-oxoheptanedioate. N-Succinyl-LL-2,6-diaminoheptanedioate + 2-Oxoglutarate <=> N-Succinyl-2-L-amino-6-oxoheptanedioate + L-Glutamate (R04475, EC 2.6.1.17). Catalysed by acetylornithine/N-succinyldiaminopimelate aminotransferase: PEIBARAKI_6621.
- 3-Sulfocatechol <=> 2-Hydroxymuconate. 3-Sulfocatechol + Oxygen + H2O <=> 2-Hydroxymuconate + Sulfite (R07795, EC 1.13.11.2). Catalysed by catechol 2,3-dioxygenase: PEIBARAKI_4628.
- 3-Vinylcatechol <=> 2-Hydroxy-6-oxoocta-2,4,7-trienoate. 3-Vinylcatechol + Oxygen <=> 2-Hydroxy-6-oxoocta-2,4,7-trienoate (R05404, EC 1.13.11.2). Catalysed by catechol 2,3-dioxygenase: PEIBARAKI_4628.
- 4-Chlorocatechol <=> 5-Chloro-2-hydroxymuconic semialdehyde. 4-Chlorocatechol + Oxygen <=> 5-Chloro-2-hydroxymuconic semialdehyde (R05406, EC 1.13.11.2). Catalysed by catechol 2,3-dioxygenase: PEIBARAKI_4628.
- 2-Phenylacetamide <=> Phenylacetic acid. 2-Phenylacetamide + H2O <=> Phenylacetic acid + Ammonia (R02540, EC 3.5.1.4). Catalysed by amidase: PEIBARAKI_4139.
- 3-Hydroxy-5-oxohexanoate <=> 3-Hydroxy-5-oxohexanoyl-CoA. 3-Hydroxy-5-oxohexanoate + Acetyl-CoA <=> 3-Hydroxy-5-oxohexanoyl-CoA + Acetate (R07832, EC 2.8.3.8). Catalysed by acetate CoA/acetoacetate CoA-transferase alpha subunit: PEIBARAKI_4153; acetate CoA/acetoacetate CoA-transferase beta subunit: PEIBARAKI_4144.
- Benzamide <=> Benzoate. Benzamide + H2O <=> Benzoate + Ammonia (R05590, EC 3.5.1.4). Catalysed by amidase: PEIBARAKI_4139.
- 1D-chiro-Inositol <=> 1-Keto-D-chiro-inositol. 1D-chiro-Inositol + NAD+ <=> 1-Keto-D-chiro-inositol + NADH + H+ (R09951, EC 1.1.1.369). Catalysed by myo-inositol 2-dehydrogenase / D-chiro-inositol 1-dehydrogenase: PEIBARAKI_4687.

Other genes on the map:
- PEIBARAKI_4377: Hypothetical protein [K02431; EC 5.1.3.29]

Modules complete in this genome:
- Pentose phosphate pathway (Pentose phosphate cycle) (M00004)
- Pentose phosphate pathway, oxidative phase, glucose-6P => ribulose-5P (M00006)
- Pentose phosphate pathway, non-oxidative phase, fructose-6P => ribose-5P (M00007)
- Phosphate acetyltransferase-acetate kinase pathway, acetyl-CoA => acetate (M00579)
- CAM (Crassulacean acid metabolism), light (M00169)
